Pathway: Sesquiterpenoid and triterpenoid biosynthesis - Burkholderia multivorans ATCC BAA-247
KEGG pathway bmul00909
Organism: Burkholderia multivorans ATCC BAA-247 (Prokaryotes > Bacteria > Betaproteobacteria > Burkholderia)
Projected from a reference pathway through KEGG orthologs, so not all of it need apply to this organism.
Class: Metabolism > Metabolism of terpenoids and polyketides

[Reactions]
  trans,trans-Farnesyl diphosphate => Presqualene diphosphate. 2 trans,trans-Farnesyl diphosphate <=> Diphosphate + Presqualene diphosphate (R00702, EC 2.5.1.21). Catalysed by farnesyl-diphosphate farnesyltransferase: NP80_4290.
  Presqualene diphosphate => Squalene. Presqualene diphosphate + NADPH + H+ <=> Diphosphate + Squalene + NADP+ (R02872, EC 2.5.1.21). Catalysed by farnesyl-diphosphate farnesyltransferase: NP80_4290.
  Squalene <=> Diploptene (R07322, EC 5.4.99.17). Catalysed by squalene-hopene/tetraprenyl-beta-curcumene cyclase: shc (NP80_3379).
  Squalene => Diplopterol. Squalene + H2O <=> Diplopterol (R07323, EC 4.2.1.129). Catalysed by squalene-hopene/tetraprenyl-beta-curcumene cyclase: shc.
